Purine and Pyrimidine Biosynthesis in Escherichia coli str. K-12 substr. MG1655
Subsystem of OptFlux repository model iAF1260, a genome-scale metabolic model of Escherichia coli str. K-12 substr. MG1655. It holds 24 reactions and 22 genes.

1. phosphoribosylaminoimidazole carboxylase mutase rxn, EC 5.4.99.18
   5 amino 1 5 phospho D ribosyl imidazole 4 carboxylate <=> 5 phosphoribosyl 5 carboxyaminoimidazole  (cytosol)
   Genes: purE [b0523]

2. aspartate carbamoyltransferase, EC 2.1.3.2
   L Aspartate + Carbamoyl phosphate => N Carbamoyl L aspartate + H + Phosphate  (cytosol)
   Genes: pyrI [b4244] and pyrB [b4245]

3. dihydroorotase, EC 3.5.2.3
   S Dihydroorotate + H2O <=> N Carbamoyl L aspartate + H  (cytosol)
   Genes: pyrC [b1062]

4. CTP synthase glutamine, EC 6.3.4.2
   ATP + L Glutamine + H2O + UTP => ADP + CTP + L Glutamate + 2 H + Phosphate  (cytosol)
   Genes: pyrG [b2780]

5. dihydoorotic acid dehydrogenase quinone8, EC 1.3.3.1
   S Dihydroorotate + Ubiquinone 8 => Orotate + Ubiquinol 8  (cytosol)
   Genes: pyrD [b0945]

6. orotate phosphoribosyltransferase, EC 2.4.2.10
   Orotidine 5 phosphate + Diphosphate <=> Orotate + 5 Phospho alpha D ribose 1 diphosphate  (cytosol)
   Genes: pyrE [b3642]

7. glutamine phosphoribosyldiphosphate amidotransferase, EC 2.4.2.14
   L Glutamine + H2O + 5 Phospho alpha D ribose 1 diphosphate => L Glutamate + Diphosphate + 5 Phospho beta D ribosylamine  (cytosol)
   Genes: purF [b2312]

8. phosphoribosylglycinamide synthase, EC 6.3.4.13
   ATP + Glycine + 5 Phospho beta D ribosylamine <=> ADP + N1 5 Phospho D ribosyl glycinamide + H + Phosphate  (cytosol)
   Genes: purD [b4005]

9. phosphoribosylglycinamide formyltransferase, EC 2.1.2.2
   10 Formyltetrahydrofolate + N1 5 Phospho D ribosyl glycinamide <=> N2 Formyl N1 5 phospho D ribosyl glycinamide + H + 5 6 7 8 Tetrahydrofolate  (cytosol)
   Genes: purN [b2500]

10. phosphoribosylformylglycinamidine synthase, EC 6.3.5.3
   ATP + N2 Formyl N1 5 phospho D ribosyl glycinamide + L Glutamine + H2O => ADP + 2 Formamido N1 5 phospho D ribosyl acetamidine + L Glutamate + H + Phosphate  (cytosol)
   Genes: purL [b2557]

11. phosphoribosylaminoimidazole synthase, EC 6.3.3.1
   ATP + 2 Formamido N1 5 phospho D ribosyl acetamidine => ADP + 5 amino 1 5 phospho D ribosyl imidazole + 2 H + Phosphate  (cytosol)
   Genes: purM [b2499]

12. phosphoribosylaminoimidazole carboxylase, EC 6.3.4.18
   5 amino 1 5 phospho D ribosyl imidazole + ATP + Bicarbonate => 5 phosphoribosyl 5 carboxyaminoimidazole + ADP + H + Phosphate  (cytosol)
   Genes: purK [b0522]

13. phosphoribosylaminoimidazolecarboxamide formyltransferase, EC 2.1.2.3
   10 Formyltetrahydrofolate + 5 Amino 1 5 Phospho D ribosyl imidazole 4 carboxamide <=> 5 Formamido 1 5 phospho D ribosyl imidazole 4 carboxamide + 5 6 7 8 Tetrahydrofolate  (cytosol)
   Genes: purH [b4006]

14. IMP cyclohydrolase, EC 3.5.4.10
   H2O + IMP <=> 5 Formamido 1 5 phospho D ribosyl imidazole 4 carboxamide  (cytosol)
   Genes: purH [b4006]

15. GAR transformylase T, EC 2.1.2, 2.1.2.-
   ATP + Formate + N1 5 Phospho D ribosyl glycinamide => ADP + N2 Formyl N1 5 phospho D ribosyl glycinamide + H + Phosphate  (cytosol)
   Genes: purT [b1849]

16. dihydroorotic acid menaquinone 8, EC 1.3.3.1
   S Dihydroorotate + Menaquinone 8 => Menaquinol 8 + Orotate  (cytosol)
   Genes: pyrD [b0945]

17. orotidine 5 phosphate decarboxylase, EC 4.1.1.23
   H + Orotidine 5 phosphate => CO2 + UMP  (cytosol)
   Genes: pyrF [b1281]

18. phosphoribosylaminoimidazolesuccinocarboxamide synthase, EC 6.3.2.6
   5 amino 1 5 phospho D ribosyl imidazole 4 carboxylate + L Aspartate + ATP => S 2 5 Amino 1 5 phospho D ribosyl imidazole 4 carboxamidosuccinate + ADP + H + Phosphate  (cytosol)
   Genes: purC [b2476]

19. adenylosuccinate lyase, EC 4.3.2.2
   S 2 5 Amino 1 5 phospho D ribosyl imidazole 4 carboxamidosuccinate <=> 5 Amino 1 5 Phospho D ribosyl imidazole 4 carboxamide + Fumarate  (cytosol)
   Genes: purB [b1131]

20. adenylsuccinate lyase, EC 4.3.2.2
   N6 1 2 Dicarboxyethyl AMP <=> AMP + Fumarate  (cytosol)
   Genes: purB [b1131]

21. adenylosuccinate synthase, EC 6.3.4.4
   L Aspartate + GTP + IMP => N6 1 2 Dicarboxyethyl AMP + GDP + 2 H + Phosphate  (cytosol)
   Genes: purA [b4177]

22. GMP reductase, EC 1.7.1.7
   GMP + 2 H + Nicotinamide adenine dinucleotide phosphate reduced => IMP + NADP+ + Ammonium  (cytosol)
   Genes: guaC [b0104]

23. IMP dehydrogenase, EC 1.1.1.205
   H2O + IMP + NAD+ => H + Nicotinamide adenine dinucleotide reduced + Xanthosine 5 phosphate  (cytosol)
   Genes: guaB [b2508]

24. GMP synthase, EC 6.3.5.2
   ATP + L Glutamine + H2O + Xanthosine 5 phosphate => AMP + L Glutamate + GMP + 2 H + Diphosphate  (cytosol)
   Genes: guaA [b2507]

Genes: purB, purA, purH, purK, purE, pyrI, pyrB, pyrG, pyrD, pyrC, purN, purT, purF, guaC, guaA, guaB, pyrF, pyrE, purD, purM, purC, purL